Reactions with no subsystem in Lactobacillus brevis subsp. gravesensis ATCC 27305
Subsystem of AGORA 1.03 Lactobacillus brevis subsp. gravesensis ATCC 27305, a genome-scale metabolic model of Lactobacillus brevis subsp. gravesensis ATCC 27305. It holds 8 reactions and 13 genes.

1. ATP synthase (four protons for one ATP)
   ADP [cytosol] + 4 proton [extracellular space] + hydrogenphosphate [cytosol] => ATP [cytosol] + Water [cytosol] + 3 proton [cytosol]
   Genes: 525310.3.peg.2008 and 525310.3.peg.2009 and 525310.3.peg.2010 and 525310.3.peg.2011 and 525310.3.peg.2012 and 525310.3.peg.2013 and 525310.3.peg.2014 and 525310.3.peg.2015

2. cytochrome oxidase bd (ubiquinol-8: 2 protons)
   2 proton [cytosol] + 0.5 O2 [cytosol] + Ubiquinol-8 [cytosol] => Water [cytosol] + 2 proton [extracellular space] + Ubiquinone-8 [cytosol]
   Genes: 525310.3.peg.2665 and 525310.3.peg.2666 and 525310.3.peg.2667 and 525310.3.peg.2668

3. hydrogenase (ubiquinone-8: 2 protons)
   Hydrogen [cytosol] + 2 proton [cytosol] + Ubiquinone-8 [cytosol] => 2 proton [extracellular space] + Ubiquinol-8 [cytosol]
   Genes: 525310.3.peg.2665

4. NADH dehydrogenase (ubiquinone-8 )
   proton + Nicotinamide adenine dinucleotide - reduced + Ubiquinone-8 => Nicotinamide adenine dinucleotide + Ubiquinol-8  (cytosol)
   Genes: 525310.3.peg.747

5. NADH dehydrogenase (demethylmenaquinone-8 & 0 protons)
   2-Demethylmenaquinone 8 + proton + Nicotinamide adenine dinucleotide - reduced => 2-Demethylmenaquinol 8 + Nicotinamide adenine dinucleotide  (cytosol)
   Genes: 525310.3.peg.747

6. biomass525
   0.0078094 acyl carrier protein + 0.092476 Peptidoglycan polymer (n subunits) + 0.50006 L-alanine + 0.0078094 S-Adenosyl-L-methionine + 0.28827 L-argininium(1+) + 0.23468 L-asparagine + 0.23468 L-aspartate(1-) + 40.1701 ATP + 0.0078094 calcium(2+) + 0.0078094 Chloride + 0.0078094 Coenzyme A + 0.0078094 Co2+ + 0.12988 CTP + 0.0078094 Cu2+ + 0.08898 L-cysteine + 0.011747 dATP + 0.011747 dCTP + 0.011747 dGTP + DNA replication + 0.011747 dTTP + 0.0078094 Flavin adenine dinucleotide oxidized + 0.0078094 Fe2+ + 0.0078094 Fe3+ + 0.25601 L-glutamine + 0.25601 L-glutamate(1-) + 0.5958 Glycine + 0.2091 GTP + 34.7965 Water + 0.092623 L-histidine + 0.28255 L-isoleucine + 0.0078094 potassium + 0.43866 L-leucine + 0.33355 L-lysinium(1+) + 0.14934 L-methionine + 0.0078094 magnesium + 0.0078094 Mn2+ + 0.0078094 Nicotinamide adenine dinucleotide + 0.0078094 Nicotinamide adenine dinucleotide phosphate + 0.18056 L-phenylalanine + 0.21543 L-proline + Protein biosynthesis + 0.0078094 Pyridoxal 5-phosphate + 0.0078094 Riboflavin + RNA transcription + 0.2097 L-serine + 0.0078094 sulfate + 0.24665 L-threonine + 0.055157 L-tryptophan + 0.13425 L-tyrosine + 0.092476 Undecaprenyl diphosphate + 0.14027 UTP + 0.4116 L-valine + 0.0078094 Zinc => 0.092476 Peptidoglycan polymer (n-1 subunits) + 40 ADP + 0.0078094 apoprotein + Produced biomass + 40 proton + 39.9922 hydrogenphosphate + 0.6024 Diphosphate  (cytosol)

7. cytochrome oxidase bd (menaquinol-8: 2 protons)
   2 proton [cytosol] + Menaquinol 8 [cytosol] + 0.5 O2 [cytosol] => Water [cytosol] + 2 proton [extracellular space] + Menaquinone 8 [cytosol]
   Genes: 525310.3.peg.2665 and 525310.3.peg.2666

8. NADH dehydrogenase (menaquinone-8 & 0 protons)
   proton + Menaquinone 8 + Nicotinamide adenine dinucleotide - reduced => Menaquinol 8 + Nicotinamide adenine dinucleotide  (cytosol)
   Genes: 525310.3.peg.747

Genes: 525310.3.peg.2008, 525310.3.peg.2009, 525310.3.peg.2010, 525310.3.peg.2011, 525310.3.peg.2012, 525310.3.peg.2013, 525310.3.peg.2014, 525310.3.peg.2015, 525310.3.peg.2665, 525310.3.peg.2666, 525310.3.peg.2667, 525310.3.peg.2668, 525310.3.peg.747